Lactobacillus_reuteri_CF48_3A_ (opencobra/cobratoolbox): Glycine, serine, alanine, and threonine metabolism
Organism: Limosilactobacillus reuteri CF48-3A
12 reactions and 8 genes.

- L-aspartate(1-) + ATP → 4-Phospho-L-aspartate + ADP in the cytosol. aspartate kinase, irreversible, encoded by 525341.3.peg.1401.
- L-Aspartate 4-semialdehyde + Nicotinamide adenine dinucleotide phosphate + hydrogenphosphate ⇌ 4-Phospho-L-aspartate + proton + Nicotinamide adenine dinucleotide phosphate - reduced in the cytosol. aspartate-semialdehyde dehydrogenase (EC 1.2.1.11), encoded by 525341.3.peg.1394.
- S-Aminomethyldihydrolipoylprotein + 5,6,7,8-Tetrahydrofolate → Dihydrolipolprotein + 5,10-Methylenetetrahydrofolate + Ammonium in the cytosol. glycine cleavage complex (EC 2.1.2.10), encoded by 525341.3.peg.1875.
- Dihydrolipolprotein + Nicotinamide adenine dinucleotide → proton + Lipoylprotein + Nicotinamide adenine dinucleotide - reduced in the cytosol. glycine-cleavage complex (EC 1.8.1.4), encoded by 525341.3.peg.1875 or 525341.3.peg.1875.
- L-serine + 5,6,7,8-Tetrahydrofolate ⇌ Glycine + Water + 5,10-Methylenetetrahydrofolate in the cytosol. Glycine Hydroxymethyltransferase, Reversible (EC 2.1.2.1), encoded by 525341.3.peg.1894.
- L-homoserine + Nicotinamide adenine dinucleotide ⇌ L-Aspartate 4-semialdehyde + proton + Nicotinamide adenine dinucleotide - reduced in the cytosol. homoserine dehydrogenase (NADH), encoded by 525341.3.peg.1730.
- L-homoserine + Nicotinamide adenine dinucleotide phosphate ⇌ L-Aspartate 4-semialdehyde + proton + Nicotinamide adenine dinucleotide phosphate - reduced in the cytosol. homoserine dehydrogenase (NADPH) (EC 1.1.1.3), encoded by 525341.3.peg.1730.
- ATP + L-homoserine → ADP + proton + O-phosphonato-L-homoserine(2-) in the cytosol. homoserine kinase (EC 2.7.1.39), encoded by 525341.3.peg.1080 or 525341.3.peg.1729.
- Water + O-phosphonato-L-homoserine(2-) → hydrogenphosphate + L-threonine in the cytosol. Threonine Synthase (EC 4.2.3.1), encoded by 525341.3.peg.1731.
- Nicotinamide adenine dinucleotide + L-threonine → L-2-amino-3-oxobutanoic acid + proton + Nicotinamide adenine dinucleotide - reduced in the cytosol. L-threonine dehydrogenase (EC 1.1.1.103), no gene assigned.
- L-2-amino-3-oxobutanoic acid + proton → ammonioacetone + carbon dioxide in the cytosol. L-2-amino-3-oxobutanoate decarboxylation (spontaneous) (EC 1.1.1.381), no gene assigned.
- ammonioacetone + proton + Nicotinamide adenine dinucleotide - reduced → 1-Aminopropan-2-ol + Nicotinamide adenine dinucleotide in the cytosol. aminopropanol dehydrogenase, no gene assigned.

Genes: 525341.3.peg.1394, 525341.3.peg.1401, 525341.3.peg.1875, 525341.3.peg.1894, 525341.3.peg.1730, 525341.3.peg.1080, 525341.3.peg.1729, 525341.3.peg.1731